Phenylalanine, tyrosine and tryptophan biosynthesis in Rhodococcus equi 103S
Subsystem of KBase model GCF_000196695.1, a genome-scale metabolic model of Rhodococcus equi 103S. It holds 19 reactions and 20 genes.
The model file names no subsystems; reactions are grouped by the subsystem or pathway that their identifiers have in BiGG, VMH, KEGG or MetaCyc, so a group may be only a fragment of its pathway.

1. L-arogenate:NADP+ oxidoreductase, EC 1.3.1.78, 1.3.1.79
   NADP + Pretyrosine → NADPH + CO2 + L-Tyrosine  (cytosol)
   Genes: REQ_RS01465
   KEGG R00733

2. ATP:shikimate 3-phosphotransferase, EC 2.7.1.71
   ATP + Shikimate ⇌ ADP + H+ + 3-phosphoshikimate  (cytosol)
   Genes: REQ_RS10560
   KEGG R02412

3. Phosphoenolpyruvate:3-phosphoshikimate 5-O-(1-carboxyvinyl)-transferase, EC 2.5.1.19
   Phosphoenolpyruvate + 3-phosphoshikimate ⇌ Phosphate + 5-O--1-Carboxyvinyl-3-phosphoshikimate  (cytosol)
   Genes: REQ_RS16275
   KEGG R03460

4. 5-O-(1-Carboxyvinyl)-3-phosphoshikimate phosphate-lyase (chorismate-forming), EC 4.2.3.5
   5-O--1-Carboxyvinyl-3-phosphoshikimate → Phosphate + Chorismate  (cytosol)
   Genes: REQ_RS10555
   KEGG R01714

5. Chorismate pyruvate-lyase (amino-accepting), EC 4.1.3.27
   L-Glutamine + Chorismate → Pyruvate + L-Glutamate + H+ + Anthranilate  (cytosol)
   Genes: REQ_RS00115 and REQ_RS12465
   KEGG R00986

6. N-(5-Phospho-D-ribosyl)anthranilate:pyrophosphate phosphoribosyl-transferase, EC 2.4.2.18
   Anthranilate + PRPP → PPi + H+ + N-5-phosphoribosyl-anthranilate  (cytosol)
   Genes: REQ_RS13815
   KEGG R01073

7. N-(5-Phospho-beta-D-ribosyl)anthranilate ketol-isomerase, EC 5.3.1.24
   N-5-phosphoribosyl-anthranilate → 1-(2-carboxyphenylamino)-1-deoxyribulose 5-phosphate  (cytosol)
   KEGG R03509

8. 1-(2-Carboxyphenylamino)-1-deoxy-D-ribulose-5-phosphate carboxy-lyase(cyclizing), EC 4.1.1.48
   H+ + 1-(2-carboxyphenylamino)-1-deoxyribulose 5-phosphate → H2O + CO2 + Indoleglycerol phosphate  (cytosol)
   Genes: REQ_RS12455
   KEGG R03508

9. (1S,2R)-1-C-(indol-3-yl)glycerol 3-phosphate D-glyceraldehyde-3-phosphate-lyase, EC 4.1.2.8, 4.2.1.20
   Indoleglycerol phosphate ⇌ Glyceraldehyde3-phosphate + indol  (cytosol)
   Genes: REQ_RS12445 and REQ_RS12450
   KEGG R02340

10. L-serine hydro-lyase (adding indole; L-tryptophan-forming), EC 4.2.1.122, 4.2.1.20
   L-Serine + indol → H2O + L-Tryptophan  (cytosol)
   Genes: REQ_RS12445 and REQ_RS12450
   KEGG R00674

11. Chorismate pyruvatemutase, EC 5.4.99.5
   Chorismate → Prephenate  (cytosol)
   Genes: REQ_RS13510
   KEGG R01715

12. prephenate hydro-lyase (decarboxylating; phenylpyruvate-forming), EC 4.2.1.51, 4.2.1.91
   H+ + Prephenate → H2O + CO2 + Phenylpyruvate  (cytosol)
   Genes: REQ_RS00840
   KEGG R01373

13. L-arogenate:2-oxoglutarate aminotransferase, EC 2.6.1.57, 2.6.1.78
   Oxaloacetate + Pretyrosine ⇌ L-Aspartate + Prephenate  (cytosol)
   Genes: REQ_RS01295 and REQ_RS20540
   KEGG R01731

14. chorismate pyruvate-lyase (amino-accepting; anthranilate-forming), EC 4.1.3.27
   NH3 + Chorismate → H2O + Pyruvate + H+ + Anthranilate  (cytosol)
   Genes: REQ_RS00115 and REQ_RS12465
   KEGG R00985

15. Shikimate:NADP+ 3-oxidoreductase, EC 1.1.1.25, 1.1.1.282
   NADP + Shikimate ⇌ NADPH + H+ + 3-Dehydroshikimate  (cytosol)
   Genes: REQ_RS10550 or REQ_RS08300
   KEGG R02413

16. Phosphoenolpyruvate:D-erythrose-4-phosphate C-(1-carboxyvinyl)transferase (phosphate hydrolysing, 2-carboxy-2-oxoethyl-forming), EC 2.5.1.54, 4.1.2.15
   H2O + Phosphoenolpyruvate + D-Erythrose4-phosphate → Phosphate + DAHP  (cytosol)
   Genes: REQ_RS04505 and REQ_RS13720
   KEGG R01826

17. 2-Dehydro-3-deoxy-D-arabino-heptonate 7-phosphate phosphate-lyase (cyclyzing), EC 4.2.3.4
   DAHP → Phosphate + 5-Dehydroquinate  (cytosol)
   Genes: REQ_RS10565
   KEGG R03083

18. 3-Dehydroquinate hydro-lyase, EC 4.2.1.10
   5-Dehydroquinate → H2O + 3-Dehydroshikimate  (cytosol)
   Genes: REQ_RS10570
   KEGG R03084

19. L-arogenate:NAD+ oxidoreductase, EC 1.3.1.43, 1.3.1.79
   NAD + Pretyrosine → NADH + CO2 + L-Tyrosine  (cytosol)
   Genes: REQ_RS01465
   KEGG R00732